Cardiolipin Biosynthesis CL(15:0/16:0/17:0/i-22:0) (PW206395)

Organism: Homo sapiens
Category: Metabolic

Summary:
Cardiolipin (CL) is an important component of the inner mitochondrial membrane where it constitutes about 20% of the total lipid composition. It is essential for the optimal function of numerous enzymes that are involved in mitochondrial energy metabolism (Wikipedia). Cardiolipin biosynthesis occurs mainly in the mitochondria, but there also exists an alternative synthesis route for CDP-diacylglycerol that takes place in the endoplasmic reticulum. This second route may supplement this pathway. All membrane-localized enzymes are coloured dark green in the image. First, dihydroxyacetone phosphate (or glycerone phosphate) from glycolysis is used by the cytosolic enzyme glycerol-3-phosphate dehydrogenase [NAD(+)] to synthesize sn-glycerol 3-phosphate. Second, the mitochondrial outer membrane enzyme glycerol-3-phosphate acyltransferase esterifies an acyl-group to the sn-1 position of sn-glycerol 3-phosphate to form 1-acyl-sn-glycerol 3-phosphate (lysophosphatidic acid or LPA). Third, the enzyme 1-acyl-sn-glycerol-3-phosphate acyltransferase converts LPA into phosphatidic acid (PA or 1,2-diacyl-sn-glycerol 3-phosphate) by esterifying an acyl-group to the sn-2 position of the glycerol backbone. PA is then transferred to the inner mitochondrial membrane to continue cardiolipin synthesis. Fourth, magnesium-dependent phosphatidate cytidylyltransferase catalyzes the conversion of PA into CDP-diacylglycerol. Fifth, CDP-diacylglycerol--glycerol-3-phosphate 3-phosphatidyltransferase synthesizes phosphatidylglycerophosphate (PGP). Sixth, phosphatidylglycerophosphatase and protein-tyrosine phosphatase dephosphorylates PGP to form phosphatidylglycerol (PG). Last, cardiolipin synthase catalyzes the synthesis of cardiolipin by transferring a phosphatidyl group from a second CDP-diacylglycerol to PG. It requires a divalent metal cation cofactor.

Reactions among these elements:
1. Dihydroxyacetone phosphate + NADH => Glycerol 3-phosphate + NAD; enzyme: Glycerol-3-phosphate dehydrogenase [NAD(+)], cytoplasmic (GPD1)
2. CDP-DG(15:0/16:0) + Glycerol 3-phosphate => PGP(15:0/16:0) + Cytidine monophosphate; enzyme: CDP-diacylglycerol--glycerol-3-phosphate 3-phosphatidyltransferase, mitochondrial
3. Pentadecanoyl-CoA + Glycerol 3-phosphate => Coenzyme A + LysoPA(15:0/0:0); enzyme: Glycerol-3-phosphate acyltransferase (GPAM), glycerol-3-phosphate acyltransferase

Proteins:
Glycerol-3-phosphate dehydrogenase [NAD(+)], cytoplasmic (GPD1, P21695); 1-Acyl-sn-glycerol-3-phosphate acyltransferase epsilon (AGPAT5, Q9NUQ2); Phosphatidate cytidylyltransferase 2 (CDS2, O95674); CDP-diacylglycerol--glycerol-3-phosphate 3-phosphatidyltransferase, mitochondrial (PGS1, Q32NB8); Phosphatidylglycerophosphatase and protein-tyrosine phosphatase 1 (PTPMT1, Q8WUK0); Glycerol-3-phosphate acyltransferase

Genes in the diagram:
GPAM

Metabolites:
CDP-DG(15:0/16:0); Coenzyme A; Cytidine monophosphate; Cytidine triphosphate; Dihydroxyacetone phosphate; Glycerol 3-phosphate; Hydrogen Ion; LysoPA(15:0/0:0); NAD; NADH; PA(15:0/16:0); Pentadecanoyl-CoA; PG(16:0/16:0); PGP(15:0/16:0); Phosphate; Pyrophosphate; Water

References:
PMID 16678169, PMID 21173190, PMID 22409430, PMID 18238778, PMID 16460752